output_pathwaytools_UTI89 (PaulineGHG/aucomana): anaerobic energy metabolism (invertebrates, cytosol)
Organism: an organism or community that the file does not name
4 reactions and 13 genes.

- L-alanine <-> D-alanine in the cytosol. alanine racemase 2, catabolic, encoded by (UTI89_C1376) or (UTI89_C4626).
- L-aspartate + 2-oxoglutarate <-> oxaloacetate + L-glutamate in the cytosol. putative aminotransferase, encoded by (UTI89_C1658) or (UTI89_C1000) or (UTI89_C2572) or (UTI89_C2711).
- (S)-malate + NAD+ <-> oxaloacetate + NADH + H+ in the cytosol. hypothetical oxidoreductase YbiC, encoded by (UTI89_C0804) or (UTI89_C2490) or (UTI89_C1697) or (UTI89_C3667) or (UTI89_C4117).
- H+ + phosphoenolpyruvate + ADP -> pyruvate + ATP in the cytosol. pyruvate kinase II, encoded by (UTI89_C2058) or (UTI89_C1868).